Organism: Bos taurus
Category: Metabolite Pathway / Metabolic
Propagated by homology from SMP0034731

Description
A triglyceride (TG, triacylglycerol, TAG, or triacylglyceride) is an ester derived from glycerol and three fatty acids. Triglycerides are the main constituents of body fat in humans and other animals, as well as vegetable fat. They are also present in the blood to enable the bidirectional transference of adipose fat and blood glucose from the liver, and are a major component of human skin oils (Wikipedia). De novo biosynthesis of triglycerides is also known as the phosphatidic acid pathway, and it is mainly associated with the liver and adipose tissue. All membrane-localized enzymes are coloured dark green in the image. First, dihydroxyacetone phosphate (or glycerone phosphate) from glycolysis is used by the cytosolic enzyme glycerol-3-phosphate dehydrogenase [NAD(+)] to synthesize sn-glycerol 3-phosphate. Second, the mitochondrial outer membrane enzyme glycerol-3-phosphate acyltransferase esterifies an acyl-group to the sn-1 position of sn-glycerol 3-phosphate to form 1-acyl-sn-glycerol 3-phosphate (lysophosphatidic acid or LPA). The next three steps are localized to the endoplasmic reticulum membrane. The enzyme 1-acyl-sn-glycerol-3-phosphate acyltransferase converts LPA into phosphatidic acid (1,2-diacyl-sn-glycerol 3-phosphate) by esterifying an acyl-group to the sn-2 position of the glycerol backbone. Next, magnesium-dependent phosphatidate phosphatase catalyzes the conversion of phosphatidic acid into diacylglycerol. Last, the enzyme diacylglycerol O-acyltransferase synthesizes triacylglycerol from diacylglycerol and a fatty acyl-CoA.

Steps
1. NADH + Dihydroxyacetone phosphate + Hydrogen Ion => NAD + Glycerol 3-phosphate; catalyst: Glycerol-3-phosphate dehydrogenase [NAD(+)], cytoplasmic (GPD1)
2. Eicosadienoyl-CoA + Glycerol 3-phosphate => Coenzyme A + LPA(20:2(11Z,14Z)/0:0); catalyst: Dihydroxyacetone phosphate acyltransferase (GNPAT)
3. Transport: LPA(20:2(11Z,14Z)/0:0) [Mitochondrial Outer Membrane] => LPA(20:2(11Z,14Z)/0:0) [Endoplasmic Reticulum Membrane]
4. Eicosatetraenoyl-CoA + LPA(20:2(11Z,14Z)/0:0) => Coenzyme A + PA(20:2(11Z,14Z)/20:4(8Z,11Z,14Z,17Z)); catalyst: 1-acyl-sn-glycerol-3-phosphate acyltransferase alpha (AGPAT1)
5. Water + PA(20:2(11Z,14Z)/20:4(8Z,11Z,14Z,17Z)) => DG(20:2(11Z,14Z)/20:4(8Z,11Z,14Z,17Z)/0:0) + Phosphate; catalyst: Lipin 1 (LPIN1)
6. DG(20:2(11Z,14Z)/20:4(8Z,11Z,14Z,17Z)/0:0) + Docosadienoyl-CoA => Coenzyme A + TG(20:2(11Z,14Z)/20:4(8Z,11Z,14Z,17Z)/22:2(13Z,16Z)); catalyst: Diacylglycerol O-acyltransferase 1 (DGAT1)

Linked pathways
Glycolysis via Dihydroxyacetone phosphate

Proteins
Glycerol-3-phosphate dehydrogenase [NAD(+)], cytoplasmic (GPD1, Q5EA88); Dihydroxyacetone phosphate acyltransferase (GNPAT, A4IF87); Lipin 1 (LPIN1, E1BPE8); Diacylglycerol O-acyltransferase 1 (DGAT1, Q8MK44); 1-acyl-sn-glycerol-3-phosphate acyltransferase alpha (AGPAT1, Q95JH2)

Metabolites
Coenzyme A; DG(20:2(11Z,14Z)/20:4(8Z,11Z,14Z,17Z)/0:0); Dihydroxyacetone phosphate; Docosadienoyl-CoA; Eicosadienoyl-CoA; Eicosatetraenoyl-CoA; Glycerol 3-phosphate; Hydrogen Ion; LPA(20:2(11Z,14Z)/0:0); NAD; NADH; PA(20:2(11Z,14Z)/20:4(8Z,11Z,14Z,17Z)); Phosphate; TG(20:2(11Z,14Z)/20:4(8Z,11Z,14Z,17Z)/22:2(13Z,16Z)); Water

References
PMID 8944226, PMID 16305752, PMID 11860120, PMID 19393038, PMID 11827942, PMID 12077321

Pathway: De Novo Triacylglycerol Biosynthesis TG(20:2(11Z,14Z)/20:4(8Z,11Z,14Z,17Z)/22:2(13Z,16Z)) (SMP0076529, PW077545)